iMF721 4 April 2014 (combogenomics/SyntheticMicrobialLoop): Amino sugar and nucleotide sugar metabolism
Organism: an organism or community that the file does not name
14 reactions and 12 genes.
The model file names no subsystems; reactions are grouped by the subsystem or pathway that their identifiers have in BiGG, VMH, KEGG or MetaCyc, so a group may be only a fragment of its pathway.

1. Acetyl-CoA:D-glucosamine-1-phosphate N-acetyltransferase, EC 2.3.1.4
   Acetyl-CoA + D-Glucosamine1-phosphate => CoA + H+ + N-Acetyl-D-glucosamine1-phosphate  (cytosol)
   Genes: PSHAa3006

2. UTP:N-acetyl-alpha-D-glucosamine-1-phosphate uridylyltransferase, EC 2.7.7.23
   UTP + N-Acetyl-D-glucosamine1-phosphate <=> PPi + UDP-N-acetylglucosamine  (cytosol)
   Genes: PSHAa3006

3. UDP-N-acetyl-D-glucosamine 2-epimerase, EC 5.1.3.14
   H2O + UDP-N-acetylglucosamine <=> UDP + N-Acetyl-D-mannosamine  (cytosol)
   Genes: PSHAa0466

4. ATP:N-acyl-D-mannosamine 6-phosphotransferase, EC 2.7.1.60
   ATP + N-Acetyl-D-mannosamine <=> ADP + N-Acetylmannosamine 6-phosphate  (cytosol)
   Genes: PSHAb0149

5. N-Acetyl-D-glucosamine 6-phosphate 2-epimerase, EC 5.1.3.9
   N-Acetyl-D-glucosamine 6-phosphate <=> N-Acetylmannosamine 6-phosphate  (cytosol)
   Genes: PSHAb0150

6. N-Acetylneuraminate pyruvate-lyase, EC 2.7.1.59, 4.1.3.3, 4.2.1.66
   Neu5Ac <=> Pyruvate + N-Acetyl-D-mannosamine  (cytosol)
   Genes: PSHAb0156

7. Phosphoenolpyruvate:UDP-N-acetyl-D-glucosamine, EC 2.5.1.7
   UDP-N-acetylglucosamine + Phosphoenolpyruvate <=> Phosphate + H+ + UDP-N-acetylglucosamine enolpyruvate  (cytosol)
   Genes: PSHAa2538

8. UDP-N-acetylmuramate:NADP+ oxidoreductase, EC 1.1.1.158, 1.3.1.98
   NADPH + H+ + UDP-N-acetylglucosamine enolpyruvate => NADP + UDP-MurNAc  (cytosol)
   Genes: PSHAa2914

9. UDP-N-acetyl-D-glucosamine 2-epimerase, EC 5.1.3.14
   UDP-N-acetylglucosamine <=> UDP-N-acetyl-D-mannosamine  (cytosol)
   Genes: PSHAa0466

10. UDP-N-acetyl-D-glucosamine 4-epimerase, EC 5.1.3.7
   UDP-N-acetylglucosamine <=> UDP-N-acetyl-D-galactosamine  (cytosol)
   Genes: PSHAa0469

11. Hexosaminidase, EC 3.2.1.52
   H2O + Chitobiose <=> 2 N-Acetyl-D-glucosamine  (cytosol)
   Genes: PSHAb0065

12. N-Acetyl-D-glucosamine-6-phosphate amidohydrolase, EC 3.5.1.25
   H2O + N-Acetyl-D-glucosamine 6-phosphate <=> Acetate + D-Glucosamine phosphate  (cytosol)
   Genes: PSHAb0157

13. D-Glucosamine-6-phosphate ketol-isomerase(deaminating), EC 3.5.99.6
   H2O + D-Glucosamine phosphate => NH3 + D-fructose-6-phosphate  (cytosol)
   Genes: PSHAb0148

14. D-Glucosamine 1-phosphate 1,6-phosphomutase, EC 5.4.2.10
   D-Glucosamine1-phosphate <=> D-Glucosamine phosphate  (cytosol)
   Genes: PSHAa0872

Genes: PSHAa3006, PSHAa0466, PSHAb0065, PSHAb0150, PSHAb0157, PSHAa2538, PSHAb0149, PSHAa0469, PSHAb0156, PSHAa2914, PSHAb0148, PSHAa0872